Sterol Biosynthesis in Lactobacillus equicursoris DSM 19284 JCM 14600 CIP 110162
Subsystem of EMBL GEMs Lactobacillus equicursoris DSM 19284 JCM 14600 CIP 110162, a genome-scale metabolic model of Lactobacillus equicursoris DSM 19284 JCM 14600 CIP 110162. It holds 6 reactions and 3 genes.
The model file names no subsystems; reactions are grouped by the subsystem or pathway that their identifiers have in BiGG, VMH, KEGG or MetaCyc, so a group may be only a fragment of its pathway.

- ATP + R Mevalonate → ADP + H+ + R 5 Phosphomevalonate in the cytosol. Mevalonate kinase  atp (EC 2.7.1.36), encoded by WP_008463046.1.
- ATP + R 5 Phosphomevalonate → ADP + R 5 Diphosphomevalonate in the cytosol. Phosphomevalonate kinase (EC 2.7.4.2), encoded by WP_008463043.1.
- ATP + R 5 Diphosphomevalonate → ADP + CO2 + Isopentenyl diphosphate + Phosphate in the cytosol. Diphosphomevalonate decarboxylase (EC 4.1.1.33), encoded by WP_008463045.1.
- CTP + R Mevalonate → CDP + H+ + R 5 Phosphomevalonate in the cytosol. Mevalonate kinase  ctp (EC 2.7.1.36), encoded by WP_008463046.1.
- GTP + R Mevalonate → GDP + H+ + R 5 Phosphomevalonate in the cytosol. Mevalonate kinase  gtp (EC 2.7.1.36), encoded by WP_008463046.1.
- UTP + R Mevalonate → H+ + UDP + R 5 Phosphomevalonate in the cytosol. Mevalonate kinase  utp (EC 2.7.1.36), encoded by WP_008463046.1.

Genes: WP_008463045.1, WP_008463046.1, WP_008463043.1